A KEGG organism pathway
Organism: Desulfitobacterium hafniense DCB-2 (Prokaryotes > Bacteria > Clostridia > Desulfitobacterium)
Genes are placed on KEGG's reference pathway by orthology. The organism may not use every step.

## Reaction sequence 1
1) Pyruvate => (S)-2-Acetolactate. (S)-2-Acetolactate + CO2 <=> 2 Pyruvate (R00226, EC 2.2.1.6). Catalysed by acetolactate synthase I/II/III large subunit: Dhaf_1175, Dhaf_2482, Dhaf_3617; acetolactate synthase I/III small subunit: Dhaf_2483, Dhaf_3616.
2) (S)-2-Acetolactate <=> 3-Hydroxy-3-methyl-2-oxobutanoic acid (R05071, EC 1.1.1.86). Catalysed by ketol-acid reductoisomerase: Dhaf_2484.
3) 3-Hydroxy-3-methyl-2-oxobutanoic acid => (R)-2,3-Dihydroxy-3-methylbutanoate. (R)-2,3-Dihydroxy-3-methylbutanoate + NADP+ <=> 3-Hydroxy-3-methyl-2-oxobutanoic acid + NADPH + H+ (R04440, EC 1.1.1.86). Catalysed by ketol-acid reductoisomerase: Dhaf_2484.
* Alternative to steps 2-3: (S)-2-Acetolactate => (R)-2,3-Dihydroxy-3-methylbutanoate. (R)-2,3-Dihydroxy-3-methylbutanoate + NADP+ <=> (S)-2-Acetolactate + NADPH + H+ (R04439, EC 1.1.1.86). Catalysed by ketol-acid reductoisomerase: Dhaf_2484.
4) (R)-2,3-Dihydroxy-3-methylbutanoate => 3-Methyl-2-oxobutanoic acid. (R)-2,3-Dihydroxy-3-methylbutanoate <=> 3-Methyl-2-oxobutanoic acid + H2O (R04441, EC 4.2.1.9). Catalysed by dihydroxy-acid dehydratase: Dhaf_1970, Dhaf_2481.
5) 3-Methyl-2-oxobutanoic acid <=> L-Valine. L-Valine + 2-Oxoglutarate <=> 3-Methyl-2-oxobutanoic acid + L-Glutamate (R01214, EC 2.6.1.42). Catalysed by branched-chain amino acid aminotransferase: Dhaf_2480.
6) New starting compound: 2-Oxobutanoate => (S)-2-Aceto-2-hydroxybutanoate. Pyruvate + 2-Oxobutanoate <=> (S)-2-Aceto-2-hydroxybutanoate + CO2 (R08648, EC 2.2.1.6). Catalysed by acetolactate synthase I/II/III large subunit: Dhaf_1175, Dhaf_2482, Dhaf_3617; acetolactate synthase I/III small subunit: Dhaf_2483, Dhaf_3616.
7) (S)-2-Aceto-2-hydroxybutanoate <=> (R)-3-Hydroxy-3-methyl-2-oxopentanoate (R05069, EC 1.1.1.86). Catalysed by ketol-acid reductoisomerase: Dhaf_2484.
8) (R)-3-Hydroxy-3-methyl-2-oxopentanoate => (R)-2,3-Dihydroxy-3-methylpentanoate. (R)-2,3-Dihydroxy-3-methylpentanoate + NADP+ <=> (R)-3-Hydroxy-3-methyl-2-oxopentanoate + NADPH + H+ (R05068, EC 1.1.1.86). Catalysed by ketol-acid reductoisomerase: Dhaf_2484.
9) (R)-2,3-Dihydroxy-3-methylpentanoate => (S)-3-Methyl-2-oxopentanoic acid. (R)-2,3-Dihydroxy-3-methylpentanoate <=> (S)-3-Methyl-2-oxopentanoic acid + H2O (R05070, EC 4.2.1.9). Catalysed by dihydroxy-acid dehydratase: Dhaf_1970, Dhaf_2481.
10) (S)-3-Methyl-2-oxopentanoic acid <=> L-Isoleucine. L-Isoleucine + 2-Oxoglutarate <=> (S)-3-Methyl-2-oxopentanoic acid + L-Glutamate (R02199, EC 2.6.1.42). Catalysed by branched-chain amino acid aminotransferase: Dhaf_2480.

## Reaction sequence 2 (genes listed for only part of it)
1) L-Aspartate => 4-Phospho-L-aspartate. ATP + L-Aspartate <=> ADP + 4-Phospho-L-aspartate (R00480, EC 2.7.2.4). Catalysed by aspartate kinase: Dhaf_3243, Dhaf_3659.
2) 4-Phospho-L-aspartate => L-Aspartate 4-semialdehyde. L-Aspartate 4-semialdehyde + Orthophosphate + NADP+ <=> 4-Phospho-L-aspartate + NADPH + H+ (R02291, EC 1.2.1.11). Catalysed by aspartate-semialdehyde dehydrogenase: Dhaf_3660.
3) L-Aspartate 4-semialdehyde => L-Homoserine. L-Homoserine + NAD+ <=> L-Aspartate 4-semialdehyde + NADH + H+ (R01773, EC 1.1.1.3). Catalysed by homoserine dehydrogenase: Dhaf_1386, Dhaf_2479. Alternatively: L-Homoserine + NADP+ <=> L-Aspartate 4-semialdehyde + NADPH + H+ (R01775, EC 1.1.1.3). Catalysed by homoserine dehydrogenase: Dhaf_1386, Dhaf_2479.
4) L-Homoserine => O-Succinyl-L-homoserine. Succinyl-CoA + L-Homoserine <=> CoA + O-Succinyl-L-homoserine (R01777, EC 2.3.1.46). Catalysed by homoserine O-succinyltransferase/O-acetyltransferase: Dhaf_4581.
5) O-Succinyl-L-homoserine => L-Cystathionine. O-Succinyl-L-homoserine + L-Cysteine <=> L-Cystathionine + Succinate (R03260, EC 2.5.1.48). Catalysed by cystathionine gamma-synthase: Dhaf_1383.
6) From the product of step 3: L-Homoserine => O-Phospho-L-homoserine. ATP + L-Homoserine <=> ADP + O-Phospho-L-homoserine (R01771, EC 2.7.1.39). Catalysed by homoserine kinase: Dhaf_2478.
7) O-Phospho-L-homoserine => L-Cystathionine. Reaction R13363. No gene is listed for this step.
8) L-Cystathionine => L-Homocysteine. L-Cystathionine + H2O <=> L-Homocysteine + Ammonia + Pyruvate (R01286, EC 4.4.1.13). Catalysed by cysteine-S-conjugate beta-lyase: Dhaf_4223.
9) L-Homocysteine => L-Methionine. 5-Methyltetrahydrofolate + L-Homocysteine <=> Tetrahydrofolate + L-Methionine (R00946, EC 2.1.1.13). Catalysed by 5-methyltetrahydrofolate--homocysteine methyltransferase: Dhaf_0839, Dhaf_1733, Dhaf_2639.

## Reaction sequence 3
1) L-Aspartate => 4-Phospho-L-aspartate. Reaction R00480 (Dhaf_3243, Dhaf_3659), as in step 1 of reaction sequence 2.
2) 4-Phospho-L-aspartate => L-Aspartate 4-semialdehyde. Reaction R02291 (Dhaf_3660), as in step 2 of reaction sequence 2.
3) L-Aspartate 4-semialdehyde => (2S,4S)-4-Hydroxy-2,3,4,5-tetrahydrodipicolinate. L-Aspartate 4-semialdehyde + Pyruvate <=> (2S,4S)-4-Hydroxy-2,3,4,5-tetrahydrodipicolinate + H2O (R10147, EC 4.3.3.7). Catalysed by 4-hydroxy-tetrahydrodipicolinate synthase: Dhaf_3658.
4) (2S,4S)-4-Hydroxy-2,3,4,5-tetrahydrodipicolinate => 2,3,4,5-Tetrahydrodipicolinate. 2,3,4,5-Tetrahydrodipicolinate + NAD+ + H2O <=> (2S,4S)-4-Hydroxy-2,3,4,5-tetrahydrodipicolinate + NADH + H+ (R04198, EC 1.17.1.8). Catalysed by 4-hydroxy-tetrahydrodipicolinate reductase: Dhaf_3663. Alternatively: 2,3,4,5-Tetrahydrodipicolinate + NADP+ + H2O <=> (2S,4S)-4-Hydroxy-2,3,4,5-tetrahydrodipicolinate + NADPH + H+ (R04199, EC 1.17.1.8). Catalysed by 4-hydroxy-tetrahydrodipicolinate reductase: Dhaf_3663.
5) 2,3,4,5-Tetrahydrodipicolinate => LL-2,6-Diaminoheptanedioate. LL-2,6-Diaminoheptanedioate + 2-Oxoglutarate <=> 2,3,4,5-Tetrahydrodipicolinate + L-Glutamate + H2O (R07613, EC 2.6.1.83). Catalysed by LL-diaminopimelate aminotransferase: Dhaf_3098, Dhaf_4564.
6) LL-2,6-Diaminoheptanedioate <=> meso-2,6-Diaminoheptanedioate (R02735, EC 5.1.1.7). Catalysed by diaminopimelate epimerase: Dhaf_3907.
7) meso-2,6-Diaminoheptanedioate => L-Lysine. meso-2,6-Diaminoheptanedioate <=> L-Lysine + CO2 (R00451, EC 4.1.1.20). Catalysed by diaminopimelate decarboxylase: Dhaf_4876.

## Reaction sequence 4
1) 5-Phospho-alpha-D-ribose 1-diphosphate => 1-(5-Phospho-D-ribosyl)-ATP. 1-(5-Phospho-D-ribosyl)-ATP + Diphosphate <=> ATP + 5-Phospho-alpha-D-ribose 1-diphosphate (R01071, EC 2.4.2.17). Catalysed by ATP phosphoribosyltransferase: Dhaf_1491; ATP phosphoribosyltransferase regulatory subunit: Dhaf_1489.
2) 1-(5-Phospho-D-ribosyl)-ATP => Phosphoribosyl-AMP. 1-(5-Phospho-D-ribosyl)-ATP + H2O <=> Phosphoribosyl-AMP + Diphosphate (R04035, EC 3.6.1.31). Catalysed by phosphoribosyl-AMP cyclohydrolase / phosphoribosyl-ATP pyrophosphohydrolase: Dhaf_1498.
3) Phosphoribosyl-AMP => 5-(5-Phospho-D-ribosylaminoformimino)-1-(5-phosphoribosyl)-imidazole-4-carboxamide. Phosphoribosyl-AMP + H2O <=> 5-(5-Phospho-D-ribosylaminoformimino)-1-(5-phosphoribosyl)-imidazole-4-carboxamide (R04037, EC 3.5.4.19). Catalysed by phosphoribosyl-AMP cyclohydrolase / phosphoribosyl-ATP pyrophosphohydrolase: Dhaf_1498.
4) 5-(5-Phospho-D-ribosylaminoformimino)-1-(5-phosphoribosyl)-imidazole-4-carboxamide <=> N-(5'-Phospho-D-1'-ribulosylformimino)-5-amino-1-(5''-phospho-D-ribosyl)-4-imidazolecarboxamide (R04640, EC 5.3.1.16). Catalysed by phosphoribosylformimino-5-aminoimidazole carboxamide ribotide isomerase: Dhaf_1496.
5) N-(5'-Phospho-D-1'-ribulosylformimino)-5-amino-1-(5''-phospho-D-ribosyl)-4-imidazolecarboxamide => D-erythro-1-(Imidazol-4-yl)glycerol 3-phosphate. N-(5'-Phospho-D-1'-ribulosylformimino)-5-amino-1-(5''-phospho-D-ribosyl)-4-imidazolecarboxamide + L-Glutamine <=> D-erythro-1-(Imidazol-4-yl)glycerol 3-phosphate + 1-(5'-Phosphoribosyl)-5-amino-4-imidazolecarboxamide + L-Glutamate (R04558, EC 4.3.2.10). Catalysed by imidazole glycerol-phosphate synthase subunit HisF: Dhaf_1497; imidazole glycerol-phosphate synthase subunit HisH: Dhaf_1495.
6) D-erythro-1-(Imidazol-4-yl)glycerol 3-phosphate => 3-(Imidazol-4-yl)-2-oxopropyl phosphate. D-erythro-1-(Imidazol-4-yl)glycerol 3-phosphate <=> 3-(Imidazol-4-yl)-2-oxopropyl phosphate + H2O (R03457, EC 4.2.1.19). Catalysed by imidazoleglycerol-phosphate dehydratase: Dhaf_1494.
7) 3-(Imidazol-4-yl)-2-oxopropyl phosphate => L-Histidinol phosphate. L-Histidinol phosphate + 2-Oxoglutarate <=> 3-(Imidazol-4-yl)-2-oxopropyl phosphate + L-Glutamate (R03243, EC 2.6.1.9). Catalysed by histidinol-phosphate aminotransferase: Dhaf_1493.
8) L-Histidinol phosphate => L-Histidinol. L-Histidinol phosphate + H2O <=> L-Histidinol + Orthophosphate (R03013, EC 3.1.3.15). Catalysed by histidinol-phosphatase (PHP family): Dhaf_2109, Dhaf_4086.
9) L-Histidinol => L-Histidinal. L-Histidinol + NAD+ <=> L-Histidinal + NADH + H+ (R03012, EC 1.1.1.23). Catalysed by histidinol dehydrogenase: Dhaf_1492.
10) L-Histidinal => L-Histidine. L-Histidinal + H2O + NAD+ <=> L-Histidine + NADH + H+ (R01163, EC 1.1.1.23). Catalysed by histidinol dehydrogenase: Dhaf_1492.

## Reaction sequence 5
1) Chorismate => Anthranilate. Chorismate + Ammonia <=> Anthranilate + Pyruvate + H2O (R00985, EC 4.1.3.27). Catalysed by anthranilate synthase component I: Dhaf_4375; anthranilate synthase component II: Dhaf_4376. Alternatively: Chorismate + L-Glutamine <=> Anthranilate + Pyruvate + L-Glutamate (R00986, EC 4.1.3.27). Catalysed by anthranilate synthase component I: Dhaf_4375; anthranilate synthase component II: Dhaf_4376.
2) Anthranilate => N-(5-Phospho-D-ribosyl)anthranilate. N-(5-Phospho-D-ribosyl)anthranilate + Diphosphate <=> Anthranilate + 5-Phospho-alpha-D-ribose 1-diphosphate (R01073, EC 2.4.2.18). Catalysed by anthranilate phosphoribosyltransferase: Dhaf_4372.
3) N-(5-Phospho-D-ribosyl)anthranilate <=> 1-(2-Carboxyphenylamino)-1-deoxy-D-ribulose 5-phosphate (R03509, EC 5.3.1.24). Catalysed by phosphoribosylanthranilate isomerase: Dhaf_4371.
4) 1-(2-Carboxyphenylamino)-1-deoxy-D-ribulose 5-phosphate => Indoleglycerol phosphate. 1-(2-Carboxyphenylamino)-1-deoxy-D-ribulose 5-phosphate <=> Indoleglycerol phosphate + CO2 + H2O (R03508, EC 4.1.1.48). Catalysed by indole-3-glycerol phosphate synthase: Dhaf_4370.
5) Indoleglycerol phosphate => L-Tryptophan. L-Serine + Indoleglycerol phosphate <=> L-Tryptophan + D-Glyceraldehyde 3-phosphate + H2O (R02722, EC 4.2.1.20). Catalysed by tryptophan synthase alpha chain: Dhaf_4374; tryptophan synthase beta chain: Dhaf_4373; tryptophan synthase beta chain: Dhaf_0861.

## Reaction sequence 6
1) Glycerone phosphate <=> D-Glyceraldehyde 3-phosphate. D-Glyceraldehyde 3-phosphate <=> Glycerone phosphate (R01015, EC 5.3.1.1). Catalysed by triosephosphate isomerase (TIM): Dhaf_2635, Dhaf_4717.
2) D-Glyceraldehyde 3-phosphate <=> 3-Phospho-D-glyceroyl phosphate. D-Glyceraldehyde 3-phosphate + Orthophosphate + NAD+ <=> 3-Phospho-D-glyceroyl phosphate + NADH + H+ (R01061, EC 1.2.1.12). Catalysed by glyceraldehyde 3-phosphate dehydrogenase (phosphorylating): Dhaf_2637, Dhaf_2756, Dhaf_2781.
3) 3-Phospho-D-glyceroyl phosphate <=> 3-Phospho-D-glycerate. ATP + 3-Phospho-D-glycerate <=> ADP + 3-Phospho-D-glyceroyl phosphate (R01512, EC 2.7.2.3). Catalysed by phosphoglycerate kinase: Dhaf_4718.
4) 3-Phospho-D-glycerate <=> 2-Phospho-D-glycerate. 2-Phospho-D-glycerate <=> 3-Phospho-D-glycerate (R01518, EC 5.4.2.12). Catalysed by 2,3-bisphosphoglycerate-independent phosphoglycerate mutase: Dhaf_4716.
5) 2-Phospho-D-glycerate <=> Phosphoenolpyruvate. 2-Phospho-D-glycerate <=> Phosphoenolpyruvate + H2O (R00658, EC 4.2.1.11). Catalysed by enolase 1/2/3: Dhaf_2072, Dhaf_4715.
6) Phosphoenolpyruvate => Pyruvate. ATP + Pyruvate <=> ADP + Phosphoenolpyruvate (R00200, EC 2.7.1.40). Catalysed by pyruvate kinase: Dhaf_2755.

## Reaction sequence 7
1) L-Glutamate => N-Acetyl-L-glutamate. Acetyl-CoA + L-Glutamate <=> CoA + N-Acetyl-L-glutamate (R00259, EC 2.3.1.1). Catalysed by amino-acid N-acetyltransferase: Dhaf_3092; glutamate N-acetyltransferase / amino-acid N-acetyltransferase: Dhaf_0770; N-acetylglutamate synthase: Dhaf_2531.
2) N-Acetyl-L-glutamate => N-Acetyl-L-glutamate 5-phosphate. ATP + N-Acetyl-L-glutamate <=> ADP + N-Acetyl-L-glutamate 5-phosphate (R02649, EC 2.7.2.8). Catalysed by acetylglutamate kinase: Dhaf_0771.
3) N-Acetyl-L-glutamate 5-phosphate => N-Acetyl-L-glutamate 5-semialdehyde. N-Acetyl-L-glutamate 5-semialdehyde + Orthophosphate + NADP+ <=> N-Acetyl-L-glutamate 5-phosphate + NADPH + H+ (R03443, EC 1.2.1.38). Catalysed by N-acetyl-gamma-glutamyl-phosphate reductase: Dhaf_0769.
4) N-Acetyl-L-glutamate 5-semialdehyde => N-Acetylornithine. N-Acetylornithine + 2-Oxoglutarate <=> N-Acetyl-L-glutamate 5-semialdehyde + L-Glutamate (R02283, EC 2.6.1.11). Catalysed by acetylornithine/N-succinyldiaminopimelate aminotransferase: Dhaf_0772.
5) N-Acetylornithine => L-Ornithine. N-Acetylornithine + L-Glutamate <=> L-Ornithine + N-Acetyl-L-glutamate (R02282, EC 2.3.1.35). Catalysed by glutamate N-acetyltransferase / amino-acid N-acetyltransferase: Dhaf_0770.

## Reaction sequence 8
1) D-Fructose 6-phosphate + D-Glyceraldehyde 3-phosphate <=> D-Erythrose 4-phosphate + D-Xylulose 5-phosphate (R01067, EC 2.2.1.1). Catalysed by transketolase: Dhaf_4744, Dhaf_4745.
2) D-Erythrose 4-phosphate + D-Fructose 6-phosphate <=> Sedoheptulose 7-phosphate + D-Glyceraldehyde 3-phosphate. Sedoheptulose 7-phosphate + D-Glyceraldehyde 3-phosphate <=> D-Erythrose 4-phosphate + D-Fructose 6-phosphate (R08575, EC 2.2.1.2). Catalysed by transaldolase: Dhaf_4838.
3) Sedoheptulose 7-phosphate + D-Glyceraldehyde 3-phosphate <=> D-Ribose 5-phosphate + D-Xylulose 5-phosphate (R01641, EC 2.2.1.1). Catalysed by transketolase: Dhaf_4744, Dhaf_4745.
4) D-Xylulose 5-phosphate <=> D-Ribulose 5-phosphate. D-Ribulose 5-phosphate <=> D-Xylulose 5-phosphate (R01529, EC 5.1.3.1). Catalysed by ribulose-phosphate 3-epimerase: Dhaf_3842.
5) D-Ribulose 5-phosphate <=> D-Ribose 5-phosphate. D-Ribose 5-phosphate <=> D-Ribulose 5-phosphate (R01056, EC 5.3.1.6). Catalysed by ribose 5-phosphate isomerase B: Dhaf_4828.

## Reaction sequence 9
1) 3-Phospho-D-glycerate <=> 3-Phosphonooxypyruvate. 3-Phospho-D-glycerate + NAD+ <=> 3-Phosphonooxypyruvate + NADH + H+ (R01513, EC 1.1.1.95). Catalysed by D-3-phosphoglycerate dehydrogenase / 2-oxoglutarate reductase: Dhaf_4578.
2) 3-Phosphonooxypyruvate <=> O-Phospho-L-serine. O-Phospho-L-serine + 2-Oxoglutarate <=> 3-Phosphonooxypyruvate + L-Glutamate (R04173, EC 2.6.1.52). Catalysed by phosphoserine aminotransferase: Dhaf_4579.
3) O-Phospho-L-serine => L-Serine. O-Phospho-L-serine + H2O <=> L-Serine + Orthophosphate (R00582, EC 3.1.3.3). Catalysed by phosphoserine phosphatase: Dhaf_2989.

## Reaction sequence 10
1) L-Glutamate => L-Glutamyl 5-phosphate. ATP + L-Glutamate <=> ADP + L-Glutamyl 5-phosphate (R00239, EC 2.7.2.11). Catalysed by glutamate 5-kinase: Dhaf_2501.
2) L-Glutamyl 5-phosphate => L-Glutamate 5-semialdehyde. L-Glutamate 5-semialdehyde + Orthophosphate + NADP+ <=> L-Glutamyl 5-phosphate + NADPH + H+ (R03313, EC 1.2.1.41). Catalysed by glutamate-5-semialdehyde dehydrogenase: Dhaf_2502.
3) L-Glutamate 5-semialdehyde => (S)-1-Pyrroline-5-carboxylate. L-Glutamate 5-semialdehyde <=> (S)-1-Pyrroline-5-carboxylate + H2O (R03314). Non-enzymatic.
4) (S)-1-Pyrroline-5-carboxylate => L-Proline. L-Proline + NADP+ <=> (S)-1-Pyrroline-5-carboxylate + NADPH + H+ (R01251, EC 1.5.1.2). Catalysed by pyrroline-5-carboxylate reductase: Dhaf_2500.

## Reaction sequence 11
1) Carbamoyl phosphate + L-Ornithine => L-Citrulline. Carbamoyl phosphate + L-Ornithine <=> Orthophosphate + L-Citrulline (R01398, EC 2.1.3.3). Catalysed by ornithine carbamoyltransferase: Dhaf_0794.
2) L-Citrulline + L-Aspartate => N-(L-Arginino)succinate. ATP + L-Citrulline + L-Aspartate <=> AMP + Diphosphate + N-(L-Arginino)succinate (R01954, EC 6.3.4.5). Catalysed by argininosuccinate synthase: Dhaf_0795.
3) N-(L-Arginino)succinate => L-Arginine + Fumarate. N-(L-Arginino)succinate <=> Fumarate + L-Arginine (R01086, EC 4.3.2.1). Catalysed by argininosuccinate lyase: Dhaf_0796.

## Reaction sequence 12
1) L-Serine => O-Acetyl-L-serine. L-Serine + Acetyl-CoA <=> O-Acetyl-L-serine + CoA (R00586, EC 2.3.1.30). Catalysed by serine O-acetyltransferase: Dhaf_0397.
2) O-Acetyl-L-serine + Hydrogen sulfide => L-Cysteine. O-Acetyl-L-serine + Hydrogen sulfide <=> L-Cysteine + Acetate (R00897, EC 2.5.1.47). Catalysed by cysteine synthase: Dhaf_1149.

## Reaction sequence 13 (genes listed for only part of it)
1) L-Aspartate => 4-Phospho-L-aspartate. Reaction R00480 (Dhaf_3243, Dhaf_3659), as in step 1 of reaction sequence 2.
2) 4-Phospho-L-aspartate => L-Aspartate 4-semialdehyde. Reaction R02291 (Dhaf_3660), as in step 2 of reaction sequence 2.
3) L-Aspartate 4-semialdehyde => (2S,4S)-4-Hydroxy-2,3,4,5-tetrahydrodipicolinate. Reaction R10147 (Dhaf_3658), as in step 3 of reaction sequence 3.
4) (2S,4S)-4-Hydroxy-2,3,4,5-tetrahydrodipicolinate => 2,3,4,5-Tetrahydrodipicolinate. Reaction R04198 (Dhaf_3663), as in step 4 of reaction sequence 3. Alternatively: Reaction R04199 (Dhaf_3663), as in step 4 of reaction sequence 3.
5) 2,3,4,5-Tetrahydrodipicolinate => N-Succinyl-2-L-amino-6-oxoheptanedioate. Reaction R04365. No gene is listed for this step.
6) N-Succinyl-2-L-amino-6-oxoheptanedioate => N-Succinyl-LL-2,6-diaminoheptanedioate. N-Succinyl-LL-2,6-diaminoheptanedioate + 2-Oxoglutarate <=> N-Succinyl-2-L-amino-6-oxoheptanedioate + L-Glutamate (R04475, EC 2.6.1.17). Catalysed by acetylornithine/N-succinyldiaminopimelate aminotransferase: Dhaf_0772.
7) N-Succinyl-LL-2,6-diaminoheptanedioate => LL-2,6-Diaminoheptanedioate. N-Succinyl-LL-2,6-diaminoheptanedioate + H2O <=> Succinate + LL-2,6-Diaminoheptanedioate (R02734, EC 3.5.1.18). Catalysed by succinyl-diaminopimelate desuccinylase: Dhaf_2770.
8) LL-2,6-Diaminoheptanedioate => meso-2,6-Diaminoheptanedioate. Reaction R02735 (Dhaf_3907), as in step 6 of reaction sequence 3.
9) meso-2,6-Diaminoheptanedioate => L-Lysine. Reaction R00451 (Dhaf_4876), as in step 7 of reaction sequence 3.

## Reaction sequence 14 (genes listed for only part of it)
1) Phosphoenolpyruvate + D-Erythrose 4-phosphate => 2-Dehydro-3-deoxy-D-arabino-heptonate 7-phosphate. Phosphoenolpyruvate + D-Erythrose 4-phosphate + H2O <=> 2-Dehydro-3-deoxy-D-arabino-heptonate 7-phosphate + Orthophosphate (R01826, EC 2.5.1.54). Catalysed by 3-deoxy-7-phosphoheptulonate synthase: Dhaf_2517; 3-deoxy-7-phosphoheptulonate synthase: Dhaf_1152, Dhaf_3394.
2) 2-Dehydro-3-deoxy-D-arabino-heptonate 7-phosphate => 3-Dehydroquinate. 2-Dehydro-3-deoxy-D-arabino-heptonate 7-phosphate <=> 3-Dehydroquinate + Orthophosphate (R03083, EC 4.2.3.4). Catalysed by 3-dehydroquinate synthase: Dhaf_3533.
3) 3-Dehydroquinate => 3-Dehydroshikimate. 3-Dehydroquinate <=> 3-Dehydroshikimate + H2O (R03084, EC 4.2.1.10). Catalysed by 3-dehydroquinate dehydratase II: Dhaf_3520.
4) 3-Dehydroshikimate => Shikimate. Reaction R02413. No gene is listed for this step.
5) Shikimate => Shikimate 3-phosphate. ATP + Shikimate <=> ADP + Shikimate 3-phosphate (R02412, EC 2.7.1.71). Catalysed by shikimate kinase: Dhaf_3534.
6) Shikimate 3-phosphate => 5-O-(1-Carboxyvinyl)-3-phosphoshikimate. Phosphoenolpyruvate + Shikimate 3-phosphate <=> Orthophosphate + 5-O-(1-Carboxyvinyl)-3-phosphoshikimate (R03460, EC 2.5.1.19). Catalysed by 3-phosphoshikimate 1-carboxyvinyltransferase: Dhaf_3392.
7) 5-O-(1-Carboxyvinyl)-3-phosphoshikimate => Chorismate. 5-O-(1-Carboxyvinyl)-3-phosphoshikimate <=> Chorismate + Orthophosphate (R01714, EC 4.2.3.5). Catalysed by chorismate synthase: Dhaf_3535.

## Reaction sequence 15
1) Chorismate <=> Prephenate (R01715, EC 5.4.99.5). Catalysed by chorismate mutase: Dhaf_3395; chorismate mutase: Dhaf_3377.
2) Prephenate => Phenylpyruvate. Prephenate <=> Phenylpyruvate + H2O + CO2 (R01373, EC 4.2.1.51). Catalysed by prephenate dehydratase: Dhaf_3051.
3) Phenylpyruvate => L-Phenylalanine. L-Phenylalanine + 2-Oxoglutarate <=> Phenylpyruvate + L-Glutamate (R00694, EC 2.6.1.1, 2.6.1.9). Catalysed by histidinol-phosphate aminotransferase: Dhaf_1493; aspartate aminotransferase: Dhaf_2311.

## Reaction sequence 16
1) Chorismate => Prephenate. Reaction R01715 (Dhaf_3395, Dhaf_3377), as in step 1 of reaction sequence 15.
2) Prephenate => 3-(4-Hydroxyphenyl)pyruvate. Prephenate + NAD+ <=> 3-(4-Hydroxyphenyl)pyruvate + CO2 + NADH + H+ (R01728, EC 1.3.1.12). Catalysed by prephenate dehydrogenase: Dhaf_3393.
3) 3-(4-Hydroxyphenyl)pyruvate => L-Tyrosine. L-Tyrosine + 2-Oxoglutarate <=> 3-(4-Hydroxyphenyl)pyruvate + L-Glutamate (R00734, EC 2.6.1.1, 2.6.1.9). Catalysed by histidinol-phosphate aminotransferase: Dhaf_1493; aspartate aminotransferase: Dhaf_2311.

## Reaction sequence 17 (genes listed for only part of it)
1) Pyruvate => (R)-2-Methylmalate. Reaction R07399. No gene is listed for this step.
2) (R)-2-Methylmalate => 2-Methylmaleate. (R)-2-Methylmalate <=> 2-Methylmaleate + H2O (R03896, EC 4.2.1.35). Catalysed by 3-isopropylmalate/(R)-2-methylmalate dehydratase large subunit: Dhaf_2485; 3-isopropylmalate/(R)-2-methylmalate dehydratase small subunit: Dhaf_2486.
3) 2-Methylmaleate => D-erythro-3-Methylmalate. 2-Methylmaleate + H2O <=> D-erythro-3-Methylmalate (R03898, EC 4.2.1.35). Catalysed by 3-isopropylmalate/(R)-2-methylmalate dehydratase large subunit: Dhaf_2485; 3-isopropylmalate/(R)-2-methylmalate dehydratase small subunit: Dhaf_2486.
4) D-erythro-3-Methylmalate => 2-Oxobutanoate. 2-Oxobutanoate + CO2 + NADH + H+ <=> D-erythro-3-Methylmalate + NAD+ (R00994, EC 1.1.1.85). Catalysed by 3-isopropylmalate dehydrogenase: Dhaf_2487.

## Reaction sequence 18 (genes listed for only part of it)
1) D-Ribulose 5-phosphate + Formaldehyde <=> D-arabino-Hex-3-ulose 6-phosphate. Reaction R05338. No gene is listed for this step.
2) D-arabino-Hex-3-ulose 6-phosphate <=> D-Fructose 6-phosphate. Reaction R05339. No gene is listed for this step.
3) D-Fructose 6-phosphate <=> D-Fructose 1,6-bisphosphate. ATP + D-Fructose 6-phosphate <=> ADP + D-Fructose 1,6-bisphosphate (R00756, EC 2.7.1.11). Catalysed by 6-phosphofructokinase 1: Dhaf_2995; ATP-dependent phosphofructokinase / diphosphate-dependent phosphofructokinase: Dhaf_2529, Dhaf_2633.
4) D-Fructose 1,6-bisphosphate <=> D-Glyceraldehyde 3-phosphate. D-Fructose 1,6-bisphosphate <=> Glycerone phosphate + D-Glyceraldehyde 3-phosphate (R01068, EC 4.1.2.13). Catalysed by fructose-bisphosphate aldolase, class II: Dhaf_4839.

## Reaction sequence 19 (genes listed for only part of it)
1) Oxaloacetate + Acetyl-CoA => Citrate. Citrate + CoA <=> Acetyl-CoA + H2O + Oxaloacetate (R00351, EC 2.3.3.5). Catalysed by 2-methylcitrate synthase: Dhaf_0903.
2) Citrate => Isocitrate. Reaction R01325 then R01900 or R01324. No gene is listed for this step.
3) Isocitrate => 2-Oxoglutarate. Isocitrate + NADP+ <=> Oxalosuccinate + NADPH + H+ (R01899, EC 1.1.1.42). Catalysed by isocitrate dehydrogenase: Dhaf_1523. Then: Oxalosuccinate <=> 2-Oxoglutarate + CO2 (R00268, EC 1.1.1.42). Catalysed by isocitrate dehydrogenase: Dhaf_1523. Alternatively: Isocitrate + NADP+ <=> 2-Oxoglutarate + CO2 + NADPH + H+ (R00267, EC 1.1.1.42). Catalysed by isocitrate dehydrogenase: Dhaf_1523.

## Further reactions
* L-2-Amino-6-oxoheptanedioate => meso-2,6-Diaminoheptanedioate. meso-2,6-Diaminoheptanedioate + NADP+ + H2O <=> L-2-Amino-6-oxoheptanedioate + Ammonia + NADPH + H+ (R02755, EC 1.4.1.16). Catalysed by diaminopimelate dehydrogenase: Dhaf_0187.
* L-Threonine => 2-Oxobutanoate. L-Threonine <=> 2-Oxobutanoate + Ammonia (R00996, EC 4.3.1.19). Catalysed by threonine dehydratase: Dhaf_1003, Dhaf_1079.
* L-Methionine => S-Adenosyl-L-methionine. Orthophosphate + Diphosphate + S-Adenosyl-L-methionine <=> ATP + L-Methionine + H2O (R00177, EC 2.5.1.6). Catalysed by S-adenosylmethionine synthetase: Dhaf_3891.
* L-Arginine => L-Ornithine + Urea. L-Arginine + H2O <=> L-Ornithine + Urea (R00551, EC 3.5.3.1). Catalysed by arginase: Dhaf_0755.
* O-Phospho-L-homoserine => L-Threonine. O-Phospho-L-homoserine + H2O <=> L-Threonine + Orthophosphate (R01466, EC 4.2.3.1). Catalysed by threonine synthase: Dhaf_3053.
* L-Arogenate => L-Phenylalanine. L-Arogenate <=> L-Phenylalanine + H2O + CO2 (R00691, EC 4.2.1.51). Catalysed by prephenate dehydratase: Dhaf_3051.
* D-Ribose 5-phosphate => 5-Phospho-alpha-D-ribose 1-diphosphate. ATP + D-Ribose 5-phosphate <=> AMP + 5-Phospho-alpha-D-ribose 1-diphosphate (R01049, EC 2.7.6.1). Catalysed by ribose-phosphate pyrophosphokinase: Dhaf_0092.
* 3-Methyl-2-oxobutanoic acid => alpha-Isopropylmalate. alpha-Isopropylmalate + CoA <=> Acetyl-CoA + 3-Methyl-2-oxobutanoic acid + H2O (R01213, EC 2.3.3.13). Catalysed by 2-isopropylmalate synthase: Dhaf_1012.
* alpha-Isopropylmalate => (2R,3S)-3-Isopropylmalate. (2R,3S)-3-Isopropylmalate <=> alpha-Isopropylmalate (R10170, EC 4.2.1.33). Catalysed by 3-isopropylmalate/(R)-2-methylmalate dehydratase large subunit: Dhaf_2485; 3-isopropylmalate/(R)-2-methylmalate dehydratase small subunit: Dhaf_2486.
* (2R,3S)-3-Isopropylmalate => 4-Methyl-2-oxopentanoate. (2R,3S)-3-Isopropylmalate + NAD+ <=> 4-Methyl-2-oxopentanoate + CO2 + NADH + H+ (R10052, EC 1.1.1.85). Catalysed by 3-isopropylmalate dehydrogenase: Dhaf_2487.
* L-Aspartate <=> Oxaloacetate. L-Aspartate + 2-Oxoglutarate <=> Oxaloacetate + L-Glutamate (R00355, EC 2.6.1.1). Catalysed by aspartate aminotransferase: Dhaf_2311.
* L-Aspartate => L-Asparagine. ATP + L-Aspartate + L-Glutamine + H2O <=> AMP + Diphosphate + L-Asparagine + L-Glutamate (R00578, EC 6.3.5.4). Catalysed by asparagine synthase (glutamine-hydrolysing): Dhaf_0993.
* L-Glutamate => L-Glutamine. ATP + L-Glutamate + Ammonia <=> ADP + Orthophosphate + L-Glutamine (R00253, EC 6.3.1.2). Catalysed by glutamine synthetase: Dhaf_0922, Dhaf_0994, Dhaf_1327.
* L-Glutamine => L-Glutamate. 2 L-Glutamate + NADP+ <=> L-Glutamine + 2-Oxoglutarate + NADPH + H+ (R00114, EC 1.4.1.13). Catalysed by glutamate synthase (NADPH) large chain: Dhaf_0946; glutamate synthase (NADPH) small chain: Dhaf_0947, Dhaf_3501, Dhaf_4566.
* L-Threonine <=> Glycine. L-Threonine <=> Glycine + Acetaldehyde (R00751, EC 4.1.2.48). Catalysed by threonine aldolase: Dhaf_1081.
* Glycine <=> L-Serine. 5,10-Methylenetetrahydrofolate + Glycine + H2O <=> Tetrahydrofolate + L-Serine (R00945, EC 2.1.2.1). Catalysed by glycine hydroxymethyltransferase: Dhaf_4826.
* L-Serine => Pyruvate. L-Serine <=> Pyruvate + Ammonia (R00220, EC 4.3.1.17, 4.3.1.19). Catalysed by L-serine dehydratase: Dhaf_3835, Dhaf_3836; threonine dehydratase: Dhaf_1003, Dhaf_1079.
* (S)-1-Pyrroline-5-carboxylate => L-Proline. L-Proline + NAD+ <=> (S)-1-Pyrroline-5-carboxylate + NADH + H+ (R01248, EC 1.5.1.2). Catalysed by pyrroline-5-carboxylate reductase: Dhaf_2500.
* O-Phospho-L-serine => L-Cysteine. O-Phospho-L-serine + Hydrogen sulfide <=> L-Cysteine + Orthophosphate (R07274, EC 2.5.1.47). Catalysed by cysteine synthase: Dhaf_1149.
* L-Histidinol => L-Histidine. L-Histidinol + 2 NAD+ + H2O <=> L-Histidine + 2 NADH + 2 H+ (R01158, EC 1.1.1.23). Catalysed by histidinol dehydrogenase: Dhaf_1492.
* L-Leucine <=> 4-Methyl-2-oxopentanoate. L-Leucine + 2-Oxoglutarate <=> 4-Methyl-2-oxopentanoate + L-Glutamate (R01090, EC 2.6.1.42). Catalysed by branched-chain amino acid aminotransferase: Dhaf_2480.

The pathway described above: Biosynthesis of amino acids - Desulfitobacterium hafniense DCB-2
KEGG pathway dhd01230
Class: Pathway map

This map presents a modular architecture of the biosynthesis pathways of twenty amino acids, which may be viewed as consisting of the core part and its extensions. The core part is the KEGG module for conversion of three-carbon compounds from glyceraldehyde-3P to pyruvate, together with the pathways around serine and glycine. This KEGG module is the most conserved one in the KEGG MODULE database and is found in almost all the completely sequenced genomes. The extensions are the pathways containing the reaction modules RM001, RM033, RM032, and RM002 for biosynthesis of branched-chain amino acids (left) and basic amino acids (bottom), and the pathways for biosynthesis of histidine and aromatic amino acids (top right). It is interesting to note that the so-called essential amino acids that cannot be synthesized in human and other organisms generally appear in these extensions. Furthermore, the bottom extension of basic amino acids appears to be most divergent containing multiple pathways for lysine biosynthesis and multiple gene sets for arginine biosynthesis.

## Modules complete in this genome
* Lysine biosynthesis, DAP dehydrogenase pathway, aspartate => lysine (M00526)
* Lysine biosynthesis, DAP aminotransferase pathway, aspartate => lysine (M00527)
* Valine/isoleucine biosynthesis, pyruvate => valine / 2-oxobutanoate => isoleucine (M00019)
* Serine biosynthesis, glycerate-3P => serine (M00020)
* Cysteine biosynthesis, serine => cysteine (M00021)
* Tryptophan biosynthesis, chorismate => tryptophan (M00023)
* Histidine biosynthesis, PRPP => histidine (M00026)
* Ornithine biosynthesis, glutamate => ornithine (M00028)
* Glycolysis, core module involving three-carbon compounds (M00002)
* PRPP biosynthesis, ribose-5P => PRPP (M00005)
* Pentose phosphate pathway, non-oxidative phase, fructose-6P => ribose-5P (M00007)
* Proline biosynthesis, glutamate => proline (M00015)
* Methionine biosynthesis, aspartate => homoserine => methionine (M00017)
* Threonine biosynthesis, aspartate => homoserine => threonine (M00018)
* Isoleucine biosynthesis, threonine => 2-oxobutanoate => isoleucine (M00570)
* Leucine biosynthesis, 2-oxoisovalerate => 2-oxoisocaproate (M00432)
* Arginine biosynthesis, ornithine => arginine (M00844)
